One subsystem of modelSCE_hLF (edkerk/pcSecYeastSpecies), a genome-scale metabolic model of Saccharomyces cerevisiae S288C: 9745 reactions and 290 genes (part 16 of 43).
The model file names no subsystems; reactions are grouped by the subsystem or pathway that their identifiers have in BiGG, VMH, KEGG or MetaCyc, so a group may be only a fragment of its pathway.

- YBR183W_mature_COPI_G1 [cytoplasm] => YBR183W_mature [endoplasmic reticulum]. YBR183W mature GLER COPI uncoating and fission Rer1p Ret2p Cop1p Sec27p Sec21p Bet1p, no gene assigned.
- YBR183W_mature [endoplasmic reticulum] => YBR183W_folding [endoplasmic reticulum membrane]. YBR183W_mature_GLER3_final demand, no gene assigned.
- YBR183W_folding [endoplasmic reticulum membrane] => r_0919_complex [cytoplasm]. r_0919_complex_formation, no gene assigned.
- YBR192W_peptide [cytoplasm] => YBR192W_peptide [mitochondrion]. Importing YBR192W into m, no gene assigned.
- YBR192W_subunit [mitochondrion] => YBR192W_subunit [cytoplasm]. export YBR192W subunit from m, no gene assigned.
- H2O [cytoplasm] + YBR199W_translocate_3 [cytoplasm] => YBR199W [endoplasmic reticulum] + YBR199W_sp [endoplasmic reticulum]. YBR199W Signal peptidase, no gene assigned.
- YBR199W_sp [endoplasmic reticulum] => YBR199W_sp [cytoplasm]. YBR199W_export sp to cytosol, no gene assigned.
- 8 Ubiquitin_for_Transfer [cytoplasm] + YBR199W_misf_G5 [endoplasmic reticulum] => 8 Ubiquitin [cytoplasm] + YBR199W_misf_G6 [cytoplasm]. YBR199W_Survaliancecplx formation of misfoled protein_Yos9p_Hrd1p_Hrd3p, no gene assigned.
- YBR199W_COP_coated [endoplasmic reticulum] => YBR199W_COP_coated [cytoplasm]. YBR199W_COPII_common_ERGLA_Sec12p_Sar1p_Sec23p_Sec24p_Erv29p COPII formation, no gene assigned.
- H2O [cytoplasm] + GTP [cytoplasm] + YBR199W_COP_coated [cytoplasm] => H+ [cytoplasm] + phosphate [cytoplasm] + GDP [cytoplasm] + YBR199W [Golgi]. YBR199W_COPII_common_ERGLA_Ypt1p_Uso1p_bug1p_Bet3p_Bet5p_Trs20p_Trs23p_Trs31p_Trs33p COPII fusion, no gene assigned.
- 4 H2O [cytoplasm] + 4 GTP [cytoplasm] + YBR199W_mature [Golgi] => 4 H+ [cytoplasm] + 4 phosphate [cytoplasm] + 4 GDP [cytoplasm] + YBR199W_mature_CPY_G1 [vacuole]. YBR199W mature CPYI Gga1p Gga2p Arf1p Apl4p Apl2p Apm1p Aps1p Chc1p Clc1p Pep12p Vps45p Vps5p Swa2p, no gene assigned.
- H2O [cytoplasm] + ATP [cytoplasm] + YBR199W_mature_CPY_G1 [vacuole] => H+ [cytoplasm] + phosphate [cytoplasm] + ADP [cytoplasm] + YBR199W_folding [vacuole]. YBR199W mature CPYII Vps4p Vps27p Apl6p Aps3p Apm3p Apl5p Vam3p, no gene assigned.
- YBR199W_folding [vacuole] => r_0192_1_complex [cytoplasm]. r_0192_1_complex_formation, no gene assigned.
- YBR204C_peptide [cytoplasm] => YBR204C_peptide [lipid particle]. Importing YBR204C into lp, no gene assigned.
- YBR204C_subunit [lipid particle] => YBR204C_subunit [cytoplasm]. export YBR204C subunit from lp, no gene assigned.
- YBR221C_peptide [cytoplasm] => YBR221C_peptide [mitochondrion]. Importing YBR221C into m, no gene assigned.
- YBR221C_subunit [mitochondrion] => YBR221C_subunit [cytoplasm]. export YBR221C subunit from m, no gene assigned.
- H2O [cytoplasm] + YBR229C_translocate_3 [cytoplasm] => YBR229C [endoplasmic reticulum] + YBR229C_sp [endoplasmic reticulum]. YBR229C Signal peptidase, no gene assigned.
- YBR229C_sp [endoplasmic reticulum] => YBR229C_sp [cytoplasm]. YBR229C_export sp to cytosol, no gene assigned.
- 8 Ubiquitin_for_Transfer [cytoplasm] + YBR229C_M9_misf_G5 [endoplasmic reticulum] => 8 Ubiquitin [cytoplasm] + YBR229C_M9_misf_G6 [cytoplasm]. YBR229C_M9_Survaliancecplx formation of misfoled protein_Yos9p_Hrd1p_Hrd3p, no gene assigned.
- YBR229C_M9_misf_G6 [cytoplasm] => 22 N-acetyl-alpha-D-glucosamine 1-phosphate [cytoplasm] + 77 D-mannose [endoplasmic reticulum] + YBR229C_misfolding [cytoplasm]. YBR229C M9 ERAD sec Dsk2p Rad23p Png1p Uba1p complex, no gene assigned.
- YBR229C_M8_COP_coated [endoplasmic reticulum] => YBR229C_M8_COP_coated [cytoplasm]. YBR229C_M8_COPII_common_ERGLA_Sec12p_Sar1p_Sec23p_Sec24p_Erv29p COPII formation, no gene assigned.
- H2O [cytoplasm] + GTP [cytoplasm] + YBR229C_M8_COP_coated [cytoplasm] => H+ [cytoplasm] + phosphate [cytoplasm] + GDP [cytoplasm] + YBR229C_M8 [Golgi]. YBR229C_M8_COPII_common_ERGLA_Ypt1p_Uso1p_bug1p_Bet3p_Bet5p_Trs20p_Trs23p_Trs31p_Trs33p COPII fusion, no gene assigned.
- 2 H2O [cytoplasm] + 2 GTP [cytoplasm] + YBR229C_M8_GNG_G4_mature [Golgi] => 2 H+ [cytoplasm] + 2 phosphate [cytoplasm] + 2 GDP [cytoplasm] + YBR229C_M8_GNG_G4_mature_COPI_G1 [cytoplasm]. YBR229C M8 GNG G4 mature GLER COPI formation Arf1p Gea1p Gea2p Rer1p Erd2p Cop1p Sec26p Sec27p Sec21p Ret2p Sec28p Ret3p, no gene assigned.
- YBR229C_M8_GNG_G4_mature_COPI_G1 [cytoplasm] => YBR229C_mature [endoplasmic reticulum]. YBR229C M8 GNG G4 mature GLER COPI uncoating and fission Rer1p Ret2p Cop1p Sec27p Sec21p Bet1p, no gene assigned.
- 28 H2O [cytoplasm] + 28 ATP [cytoplasm] + YBR235W_translocate_3 [cytoplasm] => 28 H+ [cytoplasm] + 28 phosphate [cytoplasm] + 28 ADP [cytoplasm] + YBR235W [endoplasmic reticulum]. YBR235W_Post_translation_PSTA_sec_BIP_NEFS_complex, no gene assigned.
- 8 Ubiquitin_for_Transfer [cytoplasm] + YBR235W_misf_G5 [endoplasmic reticulum] => 8 Ubiquitin [cytoplasm] + YBR235W_misf_G6 [cytoplasm]. YBR235W_Survaliancecplx formation of misfoled protein_Yos9p_Hrd1p_Hrd3p, no gene assigned.
- YBR235W_COP_coated [endoplasmic reticulum] => YBR235W_COP_coated [cytoplasm]. YBR235W_COPII_common_ERGLA_Sec12p_Sar1p_Sec23p_Sec24p_Erv29p COPII formation, no gene assigned.
- H2O [cytoplasm] + GTP [cytoplasm] + YBR235W_COP_coated [cytoplasm] => H+ [cytoplasm] + phosphate [cytoplasm] + GDP [cytoplasm] + YBR235W [Golgi]. YBR235W_COPII_common_ERGLA_Ypt1p_Uso1p_bug1p_Bet3p_Bet5p_Trs20p_Trs23p_Trs31p_Trs33p COPII fusion, no gene assigned.
- 4 H2O [cytoplasm] + 4 GTP [cytoplasm] + YBR235W_mature [Golgi] => 4 H+ [cytoplasm] + 4 phosphate [cytoplasm] + 4 GDP [cytoplasm] + YBR235W_mature_CPY_G1 [vacuole]. YBR235W mature CPYI Gga1p Gga2p Arf1p Apl4p Apl2p Apm1p Aps1p Chc1p Clc1p Pep12p Vps45p Vps5p Swa2p, no gene assigned.
- H2O [cytoplasm] + ATP [cytoplasm] + YBR235W_mature_CPY_G1 [vacuole] => H+ [cytoplasm] + phosphate [cytoplasm] + ADP [cytoplasm] + YBR235W_folding [vacuole]. YBR235W mature CPYII Vps4p Vps27p Apl6p Aps3p Apm3p Apl5p Vam3p, no gene assigned.
- YBR235W_folding [vacuole] => r_4167_fwd_complex [cytoplasm]. r_4167_fwd_complex_formation, no gene assigned.
- YBR235W_folding [vacuole] => r_4167_rvs_complex [cytoplasm]. r_4167_rvs_complex_formation, no gene assigned.
- H2O [cytoplasm] + YBR241C_translocate_3 [cytoplasm] => YBR241C [endoplasmic reticulum] + YBR241C_sp [endoplasmic reticulum]. YBR241C Signal peptidase, no gene assigned.
- YBR241C_sp [endoplasmic reticulum] => YBR241C_sp [cytoplasm]. YBR241C_export sp to cytosol, no gene assigned.
- 8 Ubiquitin_for_Transfer [cytoplasm] + YBR241C_M9_misf_G5 [endoplasmic reticulum] => 8 Ubiquitin [cytoplasm] + YBR241C_M9_misf_G6 [cytoplasm]. YBR241C_M9_Survaliancecplx formation of misfoled protein_Yos9p_Hrd1p_Hrd3p, no gene assigned.
- YBR241C_M9_misf_G6 [cytoplasm] => 2 N-acetyl-alpha-D-glucosamine 1-phosphate [cytoplasm] + 7 D-mannose [endoplasmic reticulum] + YBR241C_misfolding [cytoplasm]. YBR241C M9 ERAD sec Dsk2p Rad23p Png1p Uba1p complex, no gene assigned.
- YBR241C_M8_COP_coated [endoplasmic reticulum] => YBR241C_M8_COP_coated [cytoplasm]. YBR241C_M8_COPII_common_ERGLA_Sec12p_Sar1p_Sec23p_Sec24p_Erv29p COPII formation, no gene assigned.
- H2O [cytoplasm] + GTP [cytoplasm] + YBR241C_M8_COP_coated [cytoplasm] => H+ [cytoplasm] + phosphate [cytoplasm] + GDP [cytoplasm] + YBR241C_M8 [Golgi]. YBR241C_M8_COPII_common_ERGLA_Ypt1p_Uso1p_bug1p_Bet3p_Bet5p_Trs20p_Trs23p_Trs31p_Trs33p COPII fusion, no gene assigned.
- 4 H2O [cytoplasm] + 4 GTP [cytoplasm] + YBR241C_M8_GNG_G4_mature [Golgi] => 4 H+ [cytoplasm] + 4 phosphate [cytoplasm] + 4 GDP [cytoplasm] + YBR241C_folding [vacuolar membrane]. YBR241C_M8_GNG_G4_mature_Direct vacuol transit pathway_Apl6p_Aps3p_Apm3p_Apl5p_Vam3p_Clc1p_Chc1p_Arf1p_Swa2p_Vps1p, no gene assigned.
- YBR241C_folding [vacuolar membrane] => r_1805_1_fwd_complex [cytoplasm]. r_1805_1_fwd_complex_formation, no gene assigned.
- YBR241C_folding [vacuolar membrane] => r_1805_1_rvs_complex [cytoplasm]. r_1805_1_rvs_complex_formation, no gene assigned.
- YBR241C_folding [vacuolar membrane] => r_4168_1_fwd_complex [cytoplasm]. r_4168_1_fwd_complex_formation, no gene assigned.
- YBR241C_folding [vacuolar membrane] => r_4168_1_rvs_complex [cytoplasm]. r_4168_1_rvs_complex_formation, no gene assigned.
- YBR241C_folding [vacuolar membrane] => r_4169_1_fwd_complex [cytoplasm]. r_4169_1_fwd_complex_formation, no gene assigned.
- YBR241C_folding [vacuolar membrane] => r_4169_1_rvs_complex [cytoplasm]. r_4169_1_rvs_complex_formation, no gene assigned.
- H2O [cytoplasm] + YBR243C_translocate_3 [cytoplasm] => YBR243C [endoplasmic reticulum] + YBR243C_sp [endoplasmic reticulum]. YBR243C Signal peptidase, no gene assigned.
- YBR243C_sp [endoplasmic reticulum] => YBR243C_sp [cytoplasm]. YBR243C_export sp to cytosol, no gene assigned.
- 8 Ubiquitin_for_Transfer [cytoplasm] + YBR243C_misf_G5 [endoplasmic reticulum] => 8 Ubiquitin [cytoplasm] + YBR243C_misf_G6 [cytoplasm]. YBR243C_ERADM_sec_Sbh1p_Sss1p_Ssh1p_Cdc48p_Ubx2p_Ufd1p_Npl4p_complex, no gene assigned.
- YBR243C_COP_coated [endoplasmic reticulum] => YBR243C_COP_coated [cytoplasm]. YBR243C_COPII_common_ERGLA_Sec12p_Sar1p_Sec23p_Sec24p_Erv29p COPII formation, no gene assigned.
- H2O [cytoplasm] + GTP [cytoplasm] + YBR243C_COP_coated [cytoplasm] => H+ [cytoplasm] + phosphate [cytoplasm] + GDP [cytoplasm] + YBR243C [Golgi]. YBR243C_COPII_common_ERGLA_Ypt1p_Uso1p_bug1p_Bet3p_Bet5p_Trs20p_Trs23p_Trs31p_Trs33p COPII fusion, no gene assigned.
- 2 H2O [cytoplasm] + 2 GTP [cytoplasm] + YBR243C_mature [Golgi] => 2 H+ [cytoplasm] + 2 phosphate [cytoplasm] + 2 GDP [cytoplasm] + YBR243C_mature_COPI_G1 [cytoplasm]. YBR243C mature GLER COPI formation Arf1p Gea1p Gea2p Rer1p Erd2p Cop1p Sec26p Sec27p Sec21p Ret2p Sec28p Ret3p, no gene assigned.
- YBR243C_mature_COPI_G1 [cytoplasm] => YBR243C_mature [endoplasmic reticulum]. YBR243C mature GLER COPI uncoating and fission Rer1p Ret2p Cop1p Sec27p Sec21p Bet1p, no gene assigned.
- YBR243C_mature [endoplasmic reticulum] => YBR243C_folding [endoplasmic reticulum membrane]. YBR243C_mature_GLER3_final demand, no gene assigned.
- YBR243C_folding [endoplasmic reticulum membrane] => r_4170_fwd_complex [cytoplasm]. r_4170_fwd_complex_formation, no gene assigned.
- YBR243C_folding [endoplasmic reticulum membrane] => r_4170_rvs_complex [cytoplasm]. r_4170_rvs_complex_formation, no gene assigned.
- YBR243C_folding [endoplasmic reticulum membrane] => r_4673_complex [cytoplasm]. r_4673_complex_formation, no gene assigned.
- YBR244W_peptide [cytoplasm] => YBR244W_peptide [nucleus]. Importing YBR244W into n, no gene assigned.
- YBR244W_subunit [nucleus] => YBR244W_subunit [cytoplasm]. export YBR244W subunit from n, no gene assigned.
- YBR249C_peptide [cytoplasm] => YBR249C_peptide [nucleus]. Importing YBR249C into n, no gene assigned.
- YBR249C_subunit [nucleus] => YBR249C_subunit [cytoplasm]. export YBR249C subunit from n, no gene assigned.
- YBR252W_peptide [cytoplasm] => YBR252W_peptide [nucleus]. Importing YBR252W into n, no gene assigned.
- YBR252W_subunit [nucleus] => YBR252W_subunit [cytoplasm]. export YBR252W subunit from n, no gene assigned.
- YBR263W_peptide [cytoplasm] => YBR263W_peptide [mitochondrion]. Importing YBR263W into m, no gene assigned.
- YBR263W_subunit [mitochondrion] => YBR263W_subunit [cytoplasm]. export YBR263W subunit from m, no gene assigned.
- 8 H2O [cytoplasm] + 8 ATP [cytoplasm] + YBR265W_translocate_3 [cytoplasm] => 8 H+ [cytoplasm] + 8 phosphate [cytoplasm] + 8 ADP [cytoplasm] + YBR265W [endoplasmic reticulum]. YBR265W_Post_translation_PSTA_sec_BIP_NEFS_complex, no gene assigned.
- 8 Ubiquitin_for_Transfer [cytoplasm] + YBR265W_misf_G5 [endoplasmic reticulum] => 8 Ubiquitin [cytoplasm] + YBR265W_misf_G6 [cytoplasm]. YBR265W_ERADM_sec_Sbh1p_Sss1p_Ssh1p_Cdc48p_Ubx2p_Ufd1p_Npl4p_complex, no gene assigned.
- YBR265W_COP_coated [endoplasmic reticulum] => YBR265W_COP_coated [cytoplasm]. YBR265W_COPII_common_ERGLA_Sec12p_Sar1p_Sec23p_Sec24p_Erv29p COPII formation, no gene assigned.
- H2O [cytoplasm] + GTP [cytoplasm] + YBR265W_COP_coated [cytoplasm] => H+ [cytoplasm] + phosphate [cytoplasm] + GDP [cytoplasm] + YBR265W [Golgi]. YBR265W_COPII_common_ERGLA_Ypt1p_Uso1p_bug1p_Bet3p_Bet5p_Trs20p_Trs23p_Trs31p_Trs33p COPII fusion, no gene assigned.
- 2 H2O [cytoplasm] + 2 GTP [cytoplasm] + YBR265W_mature [Golgi] => 2 H+ [cytoplasm] + 2 phosphate [cytoplasm] + 2 GDP [cytoplasm] + YBR265W_mature_COPI_G1 [cytoplasm]. YBR265W mature GLER COPI formation Arf1p Gea1p Gea2p Rer1p Erd2p Cop1p Sec26p Sec27p Sec21p Ret2p Sec28p Ret3p, no gene assigned.
- YBR265W_mature_COPI_G1 [cytoplasm] => YBR265W_mature [endoplasmic reticulum]. YBR265W mature GLER COPI uncoating and fission Rer1p Ret2p Cop1p Sec27p Sec21p Bet1p, no gene assigned.
- YBR265W_mature [endoplasmic reticulum] => YBR265W_folding [endoplasmic reticulum membrane]. YBR265W_mature_GLER3_final demand, no gene assigned.
- YBR265W_folding [endoplasmic reticulum membrane] => r_0041_complex [cytoplasm]. r_0041_complex_formation, no gene assigned.
- YBR291C_peptide [cytoplasm] => YBR291C_peptide [mitochondrion]. Importing YBR291C into m, no gene assigned.
- YBR291C_subunit [mitochondrion] => YBR291C_subunit [cytoplasm]. export YBR291C subunit from m, no gene assigned.
- H2O [cytoplasm] + YBR293W_translocate_3 [cytoplasm] => YBR293W [endoplasmic reticulum] + YBR293W_sp [endoplasmic reticulum]. YBR293W Signal peptidase, no gene assigned.
- YBR293W_sp [endoplasmic reticulum] => YBR293W_sp [cytoplasm]. YBR293W_export sp to cytosol, no gene assigned.
- 8 Ubiquitin_for_Transfer [cytoplasm] + YBR293W_M9_misf_G5 [endoplasmic reticulum] => 8 Ubiquitin [cytoplasm] + YBR293W_M9_misf_G6 [cytoplasm]. YBR293W_M9_Survaliancecplx formation of misfoled protein_Yos9p_Hrd1p_Hrd3p, no gene assigned.
- YBR293W_M9_misf_G6 [cytoplasm] => 2 N-acetyl-alpha-D-glucosamine 1-phosphate [cytoplasm] + 7 D-mannose [endoplasmic reticulum] + YBR293W_misfolding [cytoplasm]. YBR293W M9 ERAD sec Dsk2p Rad23p Png1p Uba1p complex, no gene assigned.
- YBR293W_M8_COP_coated [endoplasmic reticulum] => YBR293W_M8_COP_coated [cytoplasm]. YBR293W_M8_COPII_common_ERGLA_Sec12p_Sar1p_Sec23p_Sec24p_Erv29p COPII formation, no gene assigned.
- H2O [cytoplasm] + GTP [cytoplasm] + YBR293W_M8_COP_coated [cytoplasm] => H+ [cytoplasm] + phosphate [cytoplasm] + GDP [cytoplasm] + YBR293W_M8 [Golgi]. YBR293W_M8_COPII_common_ERGLA_Ypt1p_Uso1p_bug1p_Bet3p_Bet5p_Trs20p_Trs23p_Trs31p_Trs33p COPII fusion, no gene assigned.
- 4 H2O [cytoplasm] + 4 GTP [cytoplasm] + YBR293W_M8_GNG_G4_mature [Golgi] => 4 H+ [cytoplasm] + 4 phosphate [cytoplasm] + 4 GDP [cytoplasm] + YBR293W_folding [vacuolar membrane]. YBR293W_M8_GNG_G4_mature_Direct vacuol transit pathway_Apl6p_Aps3p_Apm3p_Apl5p_Vam3p_Clc1p_Chc1p_Arf1p_Swa2p_Vps1p, no gene assigned.
- YBR293W_folding [vacuolar membrane] => r_1185_2_complex [cytoplasm]. r_1185_2_complex_formation, no gene assigned.
- YBR293W_folding [vacuolar membrane] => r_1200_2_complex [cytoplasm]. r_1200_2_complex_formation, no gene assigned.
- YBR293W_folding [vacuolar membrane] => r_1212_2_complex [cytoplasm]. r_1212_2_complex_formation, no gene assigned.
- YBR293W_folding [vacuolar membrane] => r_1221_1_complex [cytoplasm]. r_1221_1_complex_formation, no gene assigned.
- 22 H2O [cytoplasm] + 22 ATP [cytoplasm] + YBR294W_translocate_3 [cytoplasm] => 22 H+ [cytoplasm] + 22 phosphate [cytoplasm] + 22 ADP [cytoplasm] + YBR294W [endoplasmic reticulum]. YBR294W_Post_translation_PSTA_sec_BIP_NEFS_complex, no gene assigned.
- 8 Ubiquitin_for_Transfer [cytoplasm] + YBR294W_M9_misf_G5 [endoplasmic reticulum] => 8 Ubiquitin [cytoplasm] + YBR294W_M9_misf_G6 [cytoplasm]. YBR294W_M9_Survaliancecplx formation of misfoled protein_Yos9p_Hrd1p_Hrd3p, no gene assigned.
- YBR294W_M9_misf_G6 [cytoplasm] => 14 N-acetyl-alpha-D-glucosamine 1-phosphate [cytoplasm] + 49 D-mannose [endoplasmic reticulum] + YBR294W_misfolding [cytoplasm]. YBR294W M9 ERAD sec Dsk2p Rad23p Png1p Uba1p complex, no gene assigned.
- YBR294W_M8_COP_coated [endoplasmic reticulum] => YBR294W_M8_COP_coated [cytoplasm]. YBR294W_M8_COPII_common_ERGLA_Sec12p_Sar1p_Sec23p_Sec24p_Erv29p COPII formation, no gene assigned.
- H2O [cytoplasm] + GTP [cytoplasm] + YBR294W_M8_COP_coated [cytoplasm] => H+ [cytoplasm] + phosphate [cytoplasm] + GDP [cytoplasm] + YBR294W_M8 [Golgi]. YBR294W_M8_COPII_common_ERGLA_Ypt1p_Uso1p_bug1p_Bet3p_Bet5p_Trs20p_Trs23p_Trs31p_Trs33p COPII fusion, no gene assigned.
- H2O [cytoplasm] + GTP [cytoplasm] + YBR294W_M8_GNG_G4_mature [Golgi] => H+ [cytoplasm] + phosphate [cytoplasm] + GDP [cytoplasm] + YBR294W_folding [cell envelope]. YBR294W M8 GNG G4 mature LDSV Arf1p Sec3p Sec5p Sec6p Sec8p Sec10p Sec15p Exo70p Exo84p Sec4p Chc1p Clc1p, no gene assigned.
- YBR294W_folding [cell envelope] => r_1266_1_complex [cytoplasm]. r_1266_1_complex_formation, no gene assigned.
- 30 H2O [cytoplasm] + 30 ATP [cytoplasm] + YBR295W_translocate_3 [cytoplasm] => 30 H+ [cytoplasm] + 30 phosphate [cytoplasm] + 30 ADP [cytoplasm] + YBR295W [endoplasmic reticulum]. YBR295W_Post_translation_PSTA_sec_BIP_NEFS_complex, no gene assigned.
- 8 Ubiquitin_for_Transfer [cytoplasm] + YBR295W_misf_G5 [endoplasmic reticulum] => 8 Ubiquitin [cytoplasm] + YBR295W_misf_G6 [cytoplasm]. YBR295W_Survaliancecplx formation of misfoled protein_Yos9p_Hrd1p_Hrd3p, no gene assigned.
- YBR295W_COP_coated [endoplasmic reticulum] => YBR295W_COP_coated [cytoplasm]. YBR295W_COPII_common_ERGLA_Sec12p_Sar1p_Sec23p_Sec24p_Erv29p COPII formation, no gene assigned.
- H2O [cytoplasm] + GTP [cytoplasm] + YBR295W_COP_coated [cytoplasm] => H+ [cytoplasm] + phosphate [cytoplasm] + GDP [cytoplasm] + YBR295W [Golgi]. YBR295W_COPII_common_ERGLA_Ypt1p_Uso1p_bug1p_Bet3p_Bet5p_Trs20p_Trs23p_Trs31p_Trs33p COPII fusion, no gene assigned.
- H2O [cytoplasm] + GTP [cytoplasm] + YBR295W_mature [Golgi] => H+ [cytoplasm] + phosphate [cytoplasm] + GDP [cytoplasm] + YBR295W_folding [cell envelope]. YBR295W mature LDSV Arf1p Sec3p Sec5p Sec6p Sec8p Sec10p Sec15p Exo70p Exo84p Sec4p Chc1p Clc1p, no gene assigned.
- YBR295W_folding [cell envelope] => r_4172_complex [cytoplasm]. r_4172_complex_formation, no gene assigned.
- H2O [cytoplasm] + YBR296C_translocate_3 [cytoplasm] => YBR296C [endoplasmic reticulum] + YBR296C_sp [endoplasmic reticulum]. YBR296C Signal peptidase, no gene assigned.
- YBR296C_sp [endoplasmic reticulum] => YBR296C_sp [cytoplasm]. YBR296C_export sp to cytosol, no gene assigned.
- 8 Ubiquitin_for_Transfer [cytoplasm] + YBR296C_misf_G5 [endoplasmic reticulum] => 8 Ubiquitin [cytoplasm] + YBR296C_misf_G6 [cytoplasm]. YBR296C_Survaliancecplx formation of misfoled protein_Yos9p_Hrd1p_Hrd3p, no gene assigned.
- YBR296C_COP_coated [endoplasmic reticulum] => YBR296C_COP_coated [cytoplasm]. YBR296C_COPII_common_ERGLA_Sec12p_Sar1p_Sec23p_Sec24p_Erv29p COPII formation, no gene assigned.
- H2O [cytoplasm] + GTP [cytoplasm] + YBR296C_COP_coated [cytoplasm] => H+ [cytoplasm] + phosphate [cytoplasm] + GDP [cytoplasm] + YBR296C [Golgi]. YBR296C_COPII_common_ERGLA_Ypt1p_Uso1p_bug1p_Bet3p_Bet5p_Trs20p_Trs23p_Trs31p_Trs33p COPII fusion, no gene assigned.
- H2O [cytoplasm] + GTP [cytoplasm] + YBR296C_mature [Golgi] => H+ [cytoplasm] + phosphate [cytoplasm] + GDP [cytoplasm] + YBR296C_folding [cell envelope]. YBR296C mature LDSV Arf1p Sec3p Sec5p Sec6p Sec8p Sec10p Sec15p Exo70p Exo84p Sec4p Chc1p Clc1p, no gene assigned.
- YBR296C_folding [cell envelope] => r_1244_1_fwd_complex [cytoplasm]. r_1244_1_fwd_complex_formation, no gene assigned.
- YBR296C_folding [cell envelope] => r_1244_1_rvs_complex [cytoplasm]. r_1244_1_rvs_complex_formation, no gene assigned.
- 15 H2O [cytoplasm] + 15 ATP [cytoplasm] + YBR298C_translocate_3 [cytoplasm] => 15 H+ [cytoplasm] + 15 phosphate [cytoplasm] + 15 ADP [cytoplasm] + YBR298C [endoplasmic reticulum]. YBR298C_Post_translation_PSTA_sec_BIP_NEFS_complex, no gene assigned.
- 8 Ubiquitin_for_Transfer [cytoplasm] + YBR298C_misf_G5 [endoplasmic reticulum] => 8 Ubiquitin [cytoplasm] + YBR298C_misf_G6 [cytoplasm]. YBR298C_Survaliancecplx formation of misfoled protein_Yos9p_Hrd1p_Hrd3p, no gene assigned.
- YBR298C_COP_coated [endoplasmic reticulum] => YBR298C_COP_coated [cytoplasm]. YBR298C_COPII_common_ERGLA_Sec12p_Sar1p_Sec23p_Sec24p_Erv29p COPII formation, no gene assigned.
- H2O [cytoplasm] + GTP [cytoplasm] + YBR298C_COP_coated [cytoplasm] => H+ [cytoplasm] + phosphate [cytoplasm] + GDP [cytoplasm] + YBR298C [Golgi]. YBR298C_COPII_common_ERGLA_Ypt1p_Uso1p_bug1p_Bet3p_Bet5p_Trs20p_Trs23p_Trs31p_Trs33p COPII fusion, no gene assigned.
- H2O [cytoplasm] + GTP [cytoplasm] + YBR298C_mature [Golgi] => H+ [cytoplasm] + phosphate [cytoplasm] + GDP [cytoplasm] + YBR298C_folding [cell envelope]. YBR298C mature LDSV Arf1p Sec3p Sec5p Sec6p Sec8p Sec10p Sec15p Exo70p Exo84p Sec4p Chc1p Clc1p, no gene assigned.
- YBR298C_folding [cell envelope] => r_1227_1_complex [cytoplasm]. r_1227_1_complex_formation, no gene assigned.
- 15 H2O [cytoplasm] + 15 ATP [cytoplasm] + YBR299W_translocate_3 [cytoplasm] => 15 H+ [cytoplasm] + 15 phosphate [cytoplasm] + 15 ADP [cytoplasm] + YBR299W [endoplasmic reticulum]. YBR299W_Post_translation_PSTA_sec_BIP_NEFS_complex, no gene assigned.
- 8 Ubiquitin_for_Transfer [cytoplasm] + YBR299W_misf_G5 [endoplasmic reticulum] => 8 Ubiquitin [cytoplasm] + YBR299W_misf_G6 [cytoplasm]. YBR299W_Survaliancecplx formation of misfoled protein_Yos9p_Hrd1p_Hrd3p, no gene assigned.
- YBR299W_COP_coated [endoplasmic reticulum] => YBR299W_COP_coated [cytoplasm]. YBR299W_COPII_common_ERGLA_Sec12p_Sar1p_Sec23p_Sec24p_Erv29p COPII formation, no gene assigned.
- H2O [cytoplasm] + GTP [cytoplasm] + YBR299W_COP_coated [cytoplasm] => H+ [cytoplasm] + phosphate [cytoplasm] + GDP [cytoplasm] + YBR299W [Golgi]. YBR299W_COPII_common_ERGLA_Ypt1p_Uso1p_bug1p_Bet3p_Bet5p_Trs20p_Trs23p_Trs31p_Trs33p COPII fusion, no gene assigned.
- H2O [cytoplasm] + GTP [cytoplasm] + YBR299W_mature [Golgi] => H+ [cytoplasm] + phosphate [cytoplasm] + GDP [cytoplasm] + YBR299W_folding [cell envelope]. YBR299W mature LDSV Arf1p Sec3p Sec5p Sec6p Sec8p Sec10p Sec15p Exo70p Exo84p Sec4p Chc1p Clc1p, no gene assigned.
- YBR299W_folding [cell envelope] => r_0198_1_complex [cytoplasm]. r_0198_1_complex_formation, no gene assigned.
- YCL004W_peptide [cytoplasm] => YCL004W_peptide [mitochondrion]. Importing YCL004W into m, no gene assigned.
- YCL004W_subunit [mitochondrion] => YCL004W_subunit [cytoplasm]. export YCL004W subunit from m, no gene assigned.
- H2O [cytoplasm] + YCL005W_A_translocate_3 [cytoplasm] => YCL005W_A [endoplasmic reticulum] + YCL005W_A_sp [endoplasmic reticulum]. YCL005W_A Signal peptidase, no gene assigned.
- YCL005W_A_sp [endoplasmic reticulum] => YCL005W_A_sp [cytoplasm]. YCL005W_A_export sp to cytosol, no gene assigned.
- 8 Ubiquitin_for_Transfer [cytoplasm] + YCL005W_A_misf_G5 [endoplasmic reticulum] => 8 Ubiquitin [cytoplasm] + YCL005W_A_misf_G6 [cytoplasm]. YCL005W_A_Survaliancecplx formation of misfoled protein_Yos9p_Hrd1p_Hrd3p, no gene assigned.
- YCL005W_A_COP_coated [endoplasmic reticulum] => YCL005W_A_COP_coated [cytoplasm]. YCL005W_A_COPII_common_ERGLA_Sec12p_Sar1p_Sec23p_Sec24p_Erv29p COPII formation, no gene assigned.
- H2O [cytoplasm] + GTP [cytoplasm] + YCL005W_A_COP_coated [cytoplasm] => H+ [cytoplasm] + phosphate [cytoplasm] + GDP [cytoplasm] + YCL005W_A [Golgi]. YCL005W_A_COPII_common_ERGLA_Ypt1p_Uso1p_bug1p_Bet3p_Bet5p_Trs20p_Trs23p_Trs31p_Trs33p COPII fusion, no gene assigned.
- 4 H2O [cytoplasm] + 4 GTP [cytoplasm] + YCL005W_A_mature [Golgi] => 4 H+ [cytoplasm] + 4 phosphate [cytoplasm] + 4 GDP [cytoplasm] + YCL005W_A_folding [vacuolar membrane]. YCL005W_A_mature_Direct vacuol transit pathway_Apl6p_Aps3p_Apm3p_Apl5p_Vam3p_Clc1p_Chc1p_Arf1p_Swa2p_Vps1p, no gene assigned.
- YCL009C_peptide [cytoplasm] => YCL009C_peptide [mitochondrion]. Importing YCL009C into m, no gene assigned.
- YCL009C_subunit [mitochondrion] => YCL009C_subunit [cytoplasm]. export YCL009C subunit from m, no gene assigned.
- YCL017C_peptide [cytoplasm] => YCL017C_peptide [mitochondrion]. Importing YCL017C into m, no gene assigned.
- YCL017C_subunit [mitochondrion] => YCL017C_subunit [cytoplasm]. export YCL017C subunit from m, no gene assigned.
- 16 H2O [cytoplasm] + 16 ATP [cytoplasm] + YCL025C_translocate_3 [cytoplasm] => 16 H+ [cytoplasm] + 16 phosphate [cytoplasm] + 16 ADP [cytoplasm] + YCL025C [endoplasmic reticulum]. YCL025C_Post_translation_PSTA_sec_BIP_NEFS_complex, no gene assigned.
- 8 Ubiquitin_for_Transfer [cytoplasm] + YCL025C_misf_G5 [endoplasmic reticulum] => 8 Ubiquitin [cytoplasm] + YCL025C_misf_G6 [cytoplasm]. YCL025C_Survaliancecplx formation of misfoled protein_Yos9p_Hrd1p_Hrd3p, no gene assigned.
- YCL025C_COP_coated [endoplasmic reticulum] => YCL025C_COP_coated [cytoplasm]. YCL025C_COPII_common_ERGLA_Sec12p_Sar1p_Sec23p_Sec24p_Erv29p COPII formation, no gene assigned.
- H2O [cytoplasm] + GTP [cytoplasm] + YCL025C_COP_coated [cytoplasm] => H+ [cytoplasm] + phosphate [cytoplasm] + GDP [cytoplasm] + YCL025C [Golgi]. YCL025C_COPII_common_ERGLA_Ypt1p_Uso1p_bug1p_Bet3p_Bet5p_Trs20p_Trs23p_Trs31p_Trs33p COPII fusion, no gene assigned.
- H2O [cytoplasm] + GTP [cytoplasm] + YCL025C_mature [Golgi] => H+ [cytoplasm] + phosphate [cytoplasm] + GDP [cytoplasm] + YCL025C_folding [cell envelope]. YCL025C mature LDSV Arf1p Sec3p Sec5p Sec6p Sec8p Sec10p Sec15p Exo70p Exo84p Sec4p Chc1p Clc1p, no gene assigned.
- YCL025C_folding [cell envelope] => r_1173_1_fwd_complex [cytoplasm]. r_1173_1_fwd_complex_formation, no gene assigned.
- YCL025C_folding [cell envelope] => r_1173_1_rvs_complex [cytoplasm]. r_1173_1_rvs_complex_formation, no gene assigned.
- YCL025C_folding [cell envelope] => r_1183_2_fwd_complex [cytoplasm]. r_1183_2_fwd_complex_formation, no gene assigned.
- YCL025C_folding [cell envelope] => r_1183_2_rvs_complex [cytoplasm]. r_1183_2_rvs_complex_formation, no gene assigned.
- YCL025C_folding [cell envelope] => r_1186_1_fwd_complex [cytoplasm]. r_1186_1_fwd_complex_formation, no gene assigned.
- YCL025C_folding [cell envelope] => r_1186_1_rvs_complex [cytoplasm]. r_1186_1_rvs_complex_formation, no gene assigned.
- YCL025C_folding [cell envelope] => r_1192_3_fwd_complex [cytoplasm]. r_1192_3_fwd_complex_formation, no gene assigned.
- YCL025C_folding [cell envelope] => r_1192_3_rvs_complex [cytoplasm]. r_1192_3_rvs_complex_formation, no gene assigned.
- YCL025C_folding [cell envelope] => r_1196_1_fwd_complex [cytoplasm]. r_1196_1_fwd_complex_formation, no gene assigned.
- YCL025C_folding [cell envelope] => r_1196_1_rvs_complex [cytoplasm]. r_1196_1_rvs_complex_formation, no gene assigned.
- YCL025C_folding [cell envelope] => r_1199_1_fwd_complex [cytoplasm]. r_1199_1_fwd_complex_formation, no gene assigned.
- YCL025C_folding [cell envelope] => r_1199_1_rvs_complex [cytoplasm]. r_1199_1_rvs_complex_formation, no gene assigned.
- YCL025C_folding [cell envelope] => r_1205_3_fwd_complex [cytoplasm]. r_1205_3_fwd_complex_formation, no gene assigned.
- YCL025C_folding [cell envelope] => r_1205_3_rvs_complex [cytoplasm]. r_1205_3_rvs_complex_formation, no gene assigned.
- YCL025C_folding [cell envelope] => r_1211_3_fwd_complex [cytoplasm]. r_1211_3_fwd_complex_formation, no gene assigned.
- YCL025C_folding [cell envelope] => r_1211_3_rvs_complex [cytoplasm]. r_1211_3_rvs_complex_formation, no gene assigned.
- YCL025C_folding [cell envelope] => r_1214_2_fwd_complex [cytoplasm]. r_1214_2_fwd_complex_formation, no gene assigned.
- YCL025C_folding [cell envelope] => r_1214_2_rvs_complex [cytoplasm]. r_1214_2_rvs_complex_formation, no gene assigned.
- YCL025C_folding [cell envelope] => r_1215_2_fwd_complex [cytoplasm]. r_1215_2_fwd_complex_formation, no gene assigned.
- YCL025C_folding [cell envelope] => r_1215_2_rvs_complex [cytoplasm]. r_1215_2_rvs_complex_formation, no gene assigned.
- YCL025C_folding [cell envelope] => r_1217_1_fwd_complex [cytoplasm]. r_1217_1_fwd_complex_formation, no gene assigned.
- YCL025C_folding [cell envelope] => r_1217_1_rvs_complex [cytoplasm]. r_1217_1_rvs_complex_formation, no gene assigned.
- YCL025C_folding [cell envelope] => r_1218_2_fwd_complex [cytoplasm]. r_1218_2_fwd_complex_formation, no gene assigned.
- YCL025C_folding [cell envelope] => r_1218_2_rvs_complex [cytoplasm]. r_1218_2_rvs_complex_formation, no gene assigned.
- YCL025C_folding [cell envelope] => r_1223_3_fwd_complex [cytoplasm]. r_1223_3_fwd_complex_formation, no gene assigned.
- YCL025C_folding [cell envelope] => r_1223_3_rvs_complex [cytoplasm]. r_1223_3_rvs_complex_formation, no gene assigned.
- YCL025C_folding [cell envelope] => r_1224_3_fwd_complex [cytoplasm]. r_1224_3_fwd_complex_formation, no gene assigned.
- YCL025C_folding [cell envelope] => r_1224_3_rvs_complex [cytoplasm]. r_1224_3_rvs_complex_formation, no gene assigned.
- 3 H2O [cytoplasm] + 3 ATP [cytoplasm] + YCL035C_translocate_3 [cytoplasm] => 3 H+ [cytoplasm] + 3 phosphate [cytoplasm] + 3 ADP [cytoplasm] + YCL035C [endoplasmic reticulum]. YCL035C_Post_translation_PSTA_sec_BIP_NEFS_complex, no gene assigned.
- 8 Ubiquitin_for_Transfer [cytoplasm] + YCL035C_DSB_misf_G5 [endoplasmic reticulum] => 8 Ubiquitin [cytoplasm] + YCL035C_DSB_misf_G6 [cytoplasm]. YCL035C_DSB_Survaliancecplx formation of misfoled protein_Yos9p_Hrd1p_Hrd3p, no gene assigned.
- YCL035C_DSB_COP_coated [endoplasmic reticulum] => YCL035C_DSB_COP_coated [cytoplasm]. YCL035C_DSB_COPII_common_ERGLA_Sec12p_Sar1p_Sec23p_Sec24p_Erv29p COPII formation, no gene assigned.
- H2O [cytoplasm] + GTP [cytoplasm] + YCL035C_DSB_COP_coated [cytoplasm] => H+ [cytoplasm] + phosphate [cytoplasm] + GDP [cytoplasm] + YCL035C_DSB [Golgi]. YCL035C_DSB_COPII_common_ERGLA_Ypt1p_Uso1p_bug1p_Bet3p_Bet5p_Trs20p_Trs23p_Trs31p_Trs33p COPII fusion, no gene assigned.
- YCL035C_DSB_mature [Golgi] => YCL035C_folding [cytoplasm]. YCL035C DSB mature transportFromGolgiToOthercompartment, no gene assigned.
- 13 H2O [cytoplasm] + 13 ATP [cytoplasm] + YCL038C_translocate_3 [cytoplasm] => 13 H+ [cytoplasm] + 13 phosphate [cytoplasm] + 13 ADP [cytoplasm] + YCL038C [endoplasmic reticulum]. YCL038C_Post_translation_PSTA_sec_BIP_NEFS_complex, no gene assigned.
- 8 Ubiquitin_for_Transfer [cytoplasm] + YCL038C_misf_G5 [endoplasmic reticulum] => 8 Ubiquitin [cytoplasm] + YCL038C_misf_G6 [cytoplasm]. YCL038C_Survaliancecplx formation of misfoled protein_Yos9p_Hrd1p_Hrd3p, no gene assigned.
- YCL038C_COP_coated [endoplasmic reticulum] => YCL038C_COP_coated [cytoplasm]. YCL038C_COPII_common_ERGLA_Sec12p_Sar1p_Sec23p_Sec24p_Erv29p COPII formation, no gene assigned.
- H2O [cytoplasm] + GTP [cytoplasm] + YCL038C_COP_coated [cytoplasm] => H+ [cytoplasm] + phosphate [cytoplasm] + GDP [cytoplasm] + YCL038C [Golgi]. YCL038C_COPII_common_ERGLA_Ypt1p_Uso1p_bug1p_Bet3p_Bet5p_Trs20p_Trs23p_Trs31p_Trs33p COPII fusion, no gene assigned.
- 4 H2O [cytoplasm] + 4 GTP [cytoplasm] + YCL038C_mature [Golgi] => 4 H+ [cytoplasm] + 4 phosphate [cytoplasm] + 4 GDP [cytoplasm] + YCL038C_folding [vacuolar membrane]. YCL038C_mature_Direct vacuol transit pathway_Apl6p_Aps3p_Apm3p_Apl5p_Vam3p_Clc1p_Chc1p_Arf1p_Swa2p_Vps1p, no gene assigned.
- YCL038C_folding [vacuolar membrane] => r_1202_fwd_complex [cytoplasm]. r_1202_fwd_complex_formation, no gene assigned.
- YCL038C_folding [vacuolar membrane] => r_1202_rvs_complex [cytoplasm]. r_1202_rvs_complex_formation, no gene assigned.
- YCL038C_folding [vacuolar membrane] => r_1208_fwd_complex [cytoplasm]. r_1208_fwd_complex_formation, no gene assigned.
- YCL038C_folding [vacuolar membrane] => r_1208_rvs_complex [cytoplasm]. r_1208_rvs_complex_formation, no gene assigned.
- YCL038C_folding [vacuolar membrane] => r_1220_fwd_complex [cytoplasm]. r_1220_fwd_complex_formation, no gene assigned.
- YCL038C_folding [vacuolar membrane] => r_1220_rvs_complex [cytoplasm]. r_1220_rvs_complex_formation, no gene assigned.
- H2O [cytoplasm] + YCL043C_translocate_3 [cytoplasm] => YCL043C [endoplasmic reticulum] + YCL043C_sp [endoplasmic reticulum]. YCL043C Signal peptidase, no gene assigned.
- YCL043C_sp [endoplasmic reticulum] => YCL043C_sp [cytoplasm]. YCL043C_export sp to cytosol, no gene assigned.
- 8 Ubiquitin_for_Transfer [cytoplasm] + YCL043C_DSB_M9_misf_G5 [endoplasmic reticulum] => 8 Ubiquitin [cytoplasm] + YCL043C_DSB_M9_misf_G6 [cytoplasm]. YCL043C_DSB_M9_Survaliancecplx formation of misfoled protein_Yos9p_Hrd1p_Hrd3p, no gene assigned.
- YCL043C_DSB_M9_misf_G6 [cytoplasm] => 10 N-acetyl-alpha-D-glucosamine 1-phosphate [cytoplasm] + 35 D-mannose [endoplasmic reticulum] + YCL043C_misfolding [cytoplasm]. YCL043C DSB M9 ERAD sec Dsk2p Rad23p Png1p Uba1p complex, no gene assigned.
- YCL043C_DSB_M8_COP_coated [endoplasmic reticulum] => YCL043C_DSB_M8_COP_coated [cytoplasm]. YCL043C_DSB_M8_COPII_common_ERGLA_Sec12p_Sar1p_Sec23p_Sec24p_Erv29p COPII formation, no gene assigned.
- H2O [cytoplasm] + GTP [cytoplasm] + YCL043C_DSB_M8_COP_coated [cytoplasm] => H+ [cytoplasm] + phosphate [cytoplasm] + GDP [cytoplasm] + YCL043C_DSB_M8 [Golgi]. YCL043C_DSB_M8_COPII_common_ERGLA_Ypt1p_Uso1p_bug1p_Bet3p_Bet5p_Trs20p_Trs23p_Trs31p_Trs33p COPII fusion, no gene assigned.
- 2 H2O [cytoplasm] + 2 GTP [cytoplasm] + YCL043C_DSB_M8_GNG_G4_mature [Golgi] => 2 H+ [cytoplasm] + 2 phosphate [cytoplasm] + 2 GDP [cytoplasm] + YCL043C_DSB_M8_GNG_G4_mature_COPI_G1 [cytoplasm]. YCL043C DSB M8 GNG G4 mature GLER COPI formation Arf1p Gea1p Gea2p Rer1p Erd2p Cop1p Sec26p Sec27p Sec21p Ret2p Sec28p Ret3p, no gene assigned.
- YCL043C_DSB_M8_GNG_G4_mature_COPI_G1 [cytoplasm] => YCL043C_mature [endoplasmic reticulum]. YCL043C DSB M8 GNG G4 mature GLER COPI uncoating and fission Rer1p Ret2p Cop1p Sec27p Sec21p Bet1p, no gene assigned.
- YCL047C_peptide [cytoplasm] => YCL047C_peptide [nucleus]. Importing YCL047C into n, no gene assigned.
- YCL047C_subunit [nucleus] => YCL047C_subunit [cytoplasm]. export YCL047C subunit from n, no gene assigned.
- YCL050C_peptide [cytoplasm] => YCL050C_peptide [nucleus]. Importing YCL050C into n, no gene assigned.
- YCL050C_subunit [nucleus] => YCL050C_subunit [cytoplasm]. export YCL050C subunit from n, no gene assigned.
- H2O [cytoplasm] + YCL052C_translocate_3 [cytoplasm] => YCL052C [endoplasmic reticulum] + YCL052C_sp [endoplasmic reticulum]. YCL052C Signal peptidase, no gene assigned.
- YCL052C_sp [endoplasmic reticulum] => YCL052C_sp [cytoplasm]. YCL052C_export sp to cytosol, no gene assigned.
- 8 Ubiquitin_for_Transfer [cytoplasm] + YCL052C_M9_misf_G5 [endoplasmic reticulum] => 8 Ubiquitin [cytoplasm] + YCL052C_M9_misf_G6 [cytoplasm]. YCL052C M9 ERADM sec Sbh1p Sss1p Ssh1p Cdc48p Ubx2p Ufd1p Npl4p complex, no gene assigned.
- YCL052C_M9_misf_G6 [cytoplasm] => 10 N-acetyl-alpha-D-glucosamine 1-phosphate [cytoplasm] + 35 D-mannose [endoplasmic reticulum] + YCL052C_misfolding [cytoplasm]. YCL052C M9 ERAD sec Dsk2p Rad23p Png1p Uba1p complex, no gene assigned.
- YCL052C_M8_COP_coated [endoplasmic reticulum] => YCL052C_M8_COP_coated [cytoplasm]. YCL052C_M8_COPII_common_ERGLA_Sec12p_Sar1p_Sec23p_Sec24p_Erv29p COPII formation, no gene assigned.
- H2O [cytoplasm] + GTP [cytoplasm] + YCL052C_M8_COP_coated [cytoplasm] => H+ [cytoplasm] + phosphate [cytoplasm] + GDP [cytoplasm] + YCL052C_M8 [Golgi]. YCL052C_M8_COPII_common_ERGLA_Ypt1p_Uso1p_bug1p_Bet3p_Bet5p_Trs20p_Trs23p_Trs31p_Trs33p COPII fusion, no gene assigned.
- 2 H2O [cytoplasm] + 2 GTP [cytoplasm] + YCL052C_M8_GNG_G4_mature [Golgi] => 2 H+ [cytoplasm] + 2 phosphate [cytoplasm] + 2 GDP [cytoplasm] + YCL052C_M8_GNG_G4_mature_COPI_G1 [cytoplasm]. YCL052C M8 GNG G4 mature GLER COPI formation Arf1p Gea1p Gea2p Rer1p Erd2p Cop1p Sec26p Sec27p Sec21p Ret2p Sec28p Ret3p, no gene assigned.
- YCL052C_M8_GNG_G4_mature_COPI_G1 [cytoplasm] => YCL052C_mature [endoplasmic reticulum]. YCL052C M8 GNG G4 mature GLER COPI uncoating and fission Rer1p Ret2p Cop1p Sec27p Sec21p Bet1p, no gene assigned.
- YCL052C_mature [endoplasmic reticulum] => YCL052C_folding [endoplasmic reticulum membrane]. YCL052C_M8_GNG_G4_mature_GLER3_final demand, no gene assigned.
- YCL052C_folding [endoplasmic reticulum membrane] + YJR013W_folding [endoplasmic reticulum membrane] => r_0519_fwd_complex [cytoplasm]. r_0519_fwd_complex_formation, no gene assigned.
- YCL052C_folding [endoplasmic reticulum membrane] + YJR013W_folding [endoplasmic reticulum membrane] => r_0519_rvs_complex [cytoplasm]. r_0519_rvs_complex_formation, no gene assigned.
- YCL052C_folding [endoplasmic reticulum membrane] + YJR013W_folding [endoplasmic reticulum membrane] + YLR242C_folding [endoplasmic reticulum membrane] => r_4704_complex [cytoplasm]. r_4704_complex_formation, no gene assigned.
- YCL064C_peptide [cytoplasm] => YCL064C_peptide [mitochondrion]. Importing YCL064C into m, no gene assigned.
- YCL064C_subunit [mitochondrion] => YCL064C_subunit [cytoplasm]. export YCL064C subunit from m, no gene assigned.
- H2O [cytoplasm] + YCL069W_translocate_3 [cytoplasm] => YCL069W [endoplasmic reticulum] + YCL069W_sp [endoplasmic reticulum]. YCL069W Signal peptidase, no gene assigned.
- YCL069W_sp [endoplasmic reticulum] => YCL069W_sp [cytoplasm]. YCL069W_export sp to cytosol, no gene assigned.
- 8 Ubiquitin_for_Transfer [cytoplasm] + YCL069W_M9_misf_G5 [endoplasmic reticulum] => 8 Ubiquitin [cytoplasm] + YCL069W_M9_misf_G6 [cytoplasm]. YCL069W_M9_Survaliancecplx formation of misfoled protein_Yos9p_Hrd1p_Hrd3p, no gene assigned.
- YCL069W_M9_misf_G6 [cytoplasm] => 2 N-acetyl-alpha-D-glucosamine 1-phosphate [cytoplasm] + 7 D-mannose [endoplasmic reticulum] + YCL069W_misfolding [cytoplasm]. YCL069W M9 ERAD sec Dsk2p Rad23p Png1p Uba1p complex, no gene assigned.
- YCL069W_M8_COP_coated [endoplasmic reticulum] => YCL069W_M8_COP_coated [cytoplasm]. YCL069W_M8_COPII_common_ERGLA_Sec12p_Sar1p_Sec23p_Sec24p_Erv29p COPII formation, no gene assigned.
- H2O [cytoplasm] + GTP [cytoplasm] + YCL069W_M8_COP_coated [cytoplasm] => H+ [cytoplasm] + phosphate [cytoplasm] + GDP [cytoplasm] + YCL069W_M8 [Golgi]. YCL069W_M8_COPII_common_ERGLA_Ypt1p_Uso1p_bug1p_Bet3p_Bet5p_Trs20p_Trs23p_Trs31p_Trs33p COPII fusion, no gene assigned.

Subsystem: Transport